AGORA2 Escherichia coli KTE12: Arginine and proline metabolism
Organism: Escherichia coli KTE12
44 reactions and 65 genes.

- 1-Pyrroline-4-hydroxy-2-carboxylate + H2O + H+ ⇌ 2,5-Dioxopentanoate + Ammonium in the cytosol. 1-Pyrroline-4-hydroxy-2-carboxylate aminohydrolase (decyclizing) (EC 3.5.4.22), encoded by WCQ_RS18035. MetaNetX MNXR93752.
- 5-Deoxyadenosine + H2O → 5-deoxyribose + Adenine in the cytosol. 5-deoxyadenosine nuclosidase, no gene assigned.
- trans-Aconitate + S-Adenosyl-L-methionine → E-3-carboxy-2-pentenedioate 6-methyl ester + S-Adenosyl-L-homocysteine in the cytosol. Trans-aconitate methyltransferase (EC 2.1.1.144), encoded by WCQ_RS12275 or WP_001286558.1. MetaNetX MNXR441.
- S-Adenosyl-L-methionine + [Myeline basic protein] L-arginine ⇌ S-Adenosyl-L-homocysteine + H+ + [Myeline basic protein] N(omega)-methyl-L-arginine in the cytosol. S-Adenosyl-L-methionine:[myelin-basic-protein]-arginine N-omega methyltransferase, encoded by WP_000096011.1.
- N(2)-acetyl-L-ornithine + 2-Oxoglutarate ⇌ 2-acetamido-5-oxopentanoate + L-glutamate in the cytosol. acetylornithine transaminase (EC 2.6.1.11), encoded by 1169332.3.4199_7.peg. MetaNetX MNXR30610.
- ATP + L-glutamate → ADP + L-Glutamate 5-phosphate in the cytosol. glutamate 5-kinase (EC 2.7.2.11), encoded by 1169332.3.221.peg. MetaNetX MNXR32778.
- L-Glutamate 5-phosphate + H+ + NADPH ⇌ L-Glutamate 5-semialdehyde + NADP+ + phosphate in the cytosol. Glutamate-5-semialdehyde dehydrogenase, reversible (EC 1.2.1.41), encoded by 1169332.3.222.peg. MetaNetX MNXR2454.
- N(2)-acetyl-L-ornithine + L-glutamate ⇌ N-acetyl-L-glutamate(2-) + Ornithine in the cytosol. ornithine transacetylase (EC 2.3.1.35), encoded by 1169332.3.4198.peg. MetaNetX MNXR32051.
- N-acetyl-L-glutamate(2-) + ATP → N-acetyl-L-gamma-glutamyl phosphate(3-) + ADP in the cytosol. acetylglutamate kinase (EC 2.7.2.8), encoded by (WCQ_RS00055 or WP_001295507.1) or (WCQ_RS00055 or WP_001295507.1). MetaNetX MNXR382.
- 4-Aminobutanoate + L-arginine ⇌ 4-Guanidinobutanoate + Ornithine in the cytosol. L-Arginine:glycine amidinotransferase, encoded by WP_000130182.1 or WCQ_RS00115 or WCQ_RS20130 or WCQ_RS15890 or WCQ_RS07565.
- 4-Guanidinobutanoate + H2O ⇌ 4-Aminobutanoate + Urea in the cytosol. 4-Guanidinobutanoate amidinohydrolase, encoded by WP_001299008.1 or WCQ_RS18375.
- S-Adenosyl-L-methionine + H+ → S-Adenosylmethioninamine + CO2 in the cytosol. Adenosylmethionine Decarboxylase (EC 4.1.1.50), encoded by WCQ_RS19605. Rhea 15984; KEGG R00178; MetaNetX MNXR95455.
- Allophanate + H2O + 3 H+ → 2 CO2 + 2 Ammonium in the cytosol. allophanate hydrolase (EC 3.5.1.54), encoded by WCQ_RS16440 and WCQ_RS16435. MetaNetX MNXR81667.
- 4-Guanidinobutanamide + H2O → 4-Guanidinobutanoate + Ammonium in the cytosol. amidase (EC 3.5.1.4), encoded by WCQ_RS18800. MetaNetX MNXR81677.
- H2O + 2-Phenylacetamide → Ammonium + phenylacetate in the cytosol. amidase (EC 3.5.1.4), encoded by WCQ_RS18800. MetaNetX MNXR81678.
- Acetamide + H2O → Acetate + Ammonium in the cytosol. amidase (EC 3.5.1.4), encoded by WCQ_RS18800. MetaNetX MNXR81680.
- Acrylamide + H2O → acrylate + Ammonium in the cytosol. amidase (EC 3.5.1.4), encoded by WCQ_RS18800. MetaNetX MNXR81681.
- L-arginine + H+ → agmatinium(2+) + CO2 in the cytosol. arginine decarboxylase (EC 4.1.1.19), encoded by WCQ_RS21490 or WCQ_RS05340 or (WP_000978647.1 or WP_001295380.1). MetaNetX MNXR778.
- agmatinium(2+) + H2O → Putrescine + Urea in the cytosol. agmatinase (EC 3.5.3.11), encoded by WP_000105566.1 or WCQ_RS05350. MetaNetX MNXR558.
- Putrescine + Spermidine ⇌ trimethylenediaminium + Homospermidine in the cytosol. Spermidine:putrescine 4-aminobutyltransferase, encoded by WP_001295694.1 or WCQ_RS00150.
- 2 Putrescine ⇌ Homospermidine + Ammonium in the cytosol. Putrescine:putrescine 4-aminobutyltransferase (ammonia-forming), encoded by WCQ_RS00150 or WP_001295694.1.
- 2-Oxoglutarate + Putrescine → 4-Aminobutanal + L-glutamate in the cytosol. Putrescine Transaminase (EC 2.6.1.29), encoded by WCQ_RS04595 or WP_001297164.1. MetaNetX MNXR32288.
- L-arginine ⇌ D-arginine in the cytosol. Arginine racemase, encoded by WCQ_RS00665 or WCQ_RS08400.
- L-arginine + Succinyl-CoA → CoA + H+ + N2-Succinyl-L-arginine in the cytosol. Arginine succinyltransferase (EC 2.3.1.109), encoded by WCQ_RS11250 or WP_000989414.1. MetaNetX MNXR879.
- 2 H2O + 2 H+ + N2-Succinyl-L-arginine → CO2 + 2 Ammonium + N2-Succinyl-L-ornithine in the cytosol. Succinylarginine dihydrolase (EC 2.6.1.69), encoded by WCQ_RS11260 or WP_000995007.1. MetaNetX MNXR84149.
- 2-Oxoglutarate + N2-Succinyl-L-ornithine → L-glutamate + N2-Succinyl-L-glutamate 5-semialdehyde in the cytosol. Succinylornithine transaminase (EC 2.6.1.81), encoded by WCQ_RS11245. MetaNetX MNXR32423.
- H2O + NAD+ + N2-Succinyl-L-glutamate 5-semialdehyde → 2 H+ + NADH + N2-Succinyl-L-glutamate in the cytosol. Succinylglutamic semialdehyde dehydrogenase (EC 1.2.1.71), encoded by WCQ_RS11255. MetaNetX MNXR4831.
- H2O + N2-Succinyl-L-glutamate → L-glutamate + Succinate in the cytosol. Succinylglutamate desuccinylase (EC 3.5.1.96), encoded by (WCQ_RS11265 or WP_000368492.1) or (WCQ_RS11265 or WP_000368492.1). MetaNetX MNXR32394.
- ATP + CO2 + Ammonium → ADP + Carbamoyl phosphate + 2 H+ in the cytosol. Carbamate kinase, encoded by WCQ_RS17525 or WCQ_RS18460 or WP_000661649.1 or WP_000855400.1.
- N(2)-acetyl-L-ornithine + Carbamoyl phosphate → N-Acetyl-L-citrulline + phosphate in the cytosol. N-acetylornithine carbamoyltransferase (EC 2.1.3.9), encoded by WCQ_RS05360 or WCQ_RS07560 or WP_000098614.1 or WP_000087257.1. MetaNetX MNXR8742.
- creatinine + H2O + H+ ⇌ N-Methylhydantoin + Ammonium in the cytosol. Creatinine iminohydrolase, encoded by WP_001176295.1 or WCQ_RS13320.
- 2-Oxoglutarate + erythro-4-hydroxy-L-glutamate(1-) → 4-hydroxy-2-oxoglutarate(2-) + L-glutamate in the cytosol. L-Erythro-4-Hydroxyglutamate:2-Oxoglutarate Aminotransferase (EC 2.6.1.1), encoded by WP_000462687.1 or WCQ_RS15370. MetaNetX MNXR33771.
- 4-hydroxy-2-oxoglutarate(2-) ⇌ glyoxylate + Pyruvate in the cytosol. 2-dehydro-3-deoxy-phosphogluconate aldolase (EC 4.1.2.14), encoded by (WCQ_RS10785 and WCQ_RS10785) or WCQ_RS10785. MetaNetX MNXR1487.
- gamma-glutamyl-gamma-butyraldehyde + H2O + NADP+ ⇌ gamma-glutamyl-gamma aminobutyric acid + 2 H+ + NADPH in the cytosol. gamma-glutamyl-gamma aminobutyric acid dehydrogenase (EC 1.2.1.-), encoded by WCQ_RS13200 or (WP_000799956.1 or WP_001289165.1 or WCQ_RS02980). MetaNetX MNXR2598.
- gamma-glutamyl-gamma-butyraldehyde + H2O + NAD+ ⇌ gamma-glutamyl-gamma aminobutyric acid + 2 H+ + NADH in the cytosol. Gamma-glutamyl-gamma aminobutyric acid dehydrogenase, NAD (EC 1.2.1.-), encoded by WCQ_RS13200 or (WP_000799956.1 or WCQ_RS02980 or WP_001289165.1). MetaNetX MNXR85589.
- 5-Methylthioadenosine + H2O → 5-Methylthio-D-ribose + Adenine in the cytosol. methylthioadenosine nucleosidase (EC 3.2.2.16), encoded by WCQ_RS19410 and WCQ_RS19410. MetaNetX MNXR3638.
- NADP+ + L-proline ⇌ 1-Pyrroline-5-carboxylate + 2 H+ + NADPH in the cytosol. L-ProlineNADP+ 5-oxidoreductase (EC 1.5.1.2), encoded by WP_001295331.1 or WCQ_RS18170. MetaNetX MNXR7299.
- NAD+ + L-proline → 1-Pyrroline-5-carboxylate + 2 H+ + NADH in the cytosol. L-ProlineNAD+ 5-Oxidoreductase (EC 1.5.1.2, 1.5.99.8), encoded by WCQ_RS18170 or WP_001295331.1. Rhea 14108; KEGG R01248; MetaNetX MNXR102303.
- FAD + L-proline → 1-Pyrroline-5-carboxylate + FADH2 + H+ in the cytosol. Proline Dehydrogenase (EC 1.5.-.-, 1.5.99.8), encoded by WCQ_RS14940. KEGG R10507; MetaNetX MNXR103187.
- trans-4-hydroxy-L-proline + FAD ⇌ L-1-Pyrroline-3-hydroxy-5-carboxylate + FADH2 + H+ in the cytosol. Proline dehydrogenase (trans-4-Hydroxy-L-proline) (EC 1.5.99.8), encoded by WCQ_RS14940. MetaNetX MNXR85051.
- Glutathionylspermidine + H2O → Reduced glutathione + Spermidine in the cytosol. Glutathionylspermidine amidase (EC 3.5.1.78), encoded by WCQ_RS05025. MetaNetX MNXR2822.
- ATP + Reduced glutathione + Spermidine → ADP + Glutathionylspermidine + H+ + phosphate in the cytosol. Glutathionylspermidine synthetase (EC 6.3.1.8), encoded by WCQ_RS05025. MetaNetX MNXR2823.
- Acetyl-CoA + Spermidine → N(1)-acetylspermidinium(2+) + CoA + H+ in the cytosol. Spermidine acetyltransferase (EC 2.3.1.57), encoded by WP_001138584.1 or WCQ_RS12090. MetaNetX MNXR104491.
- Acetyl-CoA + Spermidine → CoA + H+ + N(8)-acetylspermidinium(2+) in the cytosol. Spermidine acetyltransferase (N8) (EC 2.3.1.57, 2.6.1.29), encoded by WCQ_RS12090 or WP_001138584.1. MetaNetX MNXR104492.

Genes: WCQ_RS18035, WP_001299008.1, WCQ_RS18375, WCQ_RS00055, WP_001295507.1, WCQ_RS05360, WCQ_RS07560, WP_000098614.1, WP_000087257.1, WCQ_RS12275, WP_001286558.1, 1169332.3.4199_7.peg, WCQ_RS19605, WP_000105566.1, WCQ_RS05350, WCQ_RS16440, WCQ_RS16435, WCQ_RS18800, WP_000130182.1, WCQ_RS00115, WCQ_RS20130, WCQ_RS15890, WCQ_RS07565, WCQ_RS21490, WCQ_RS05340, WP_000978647.1, WP_001295380.1, WCQ_RS00665, WCQ_RS08400, WCQ_RS11250, WP_000989414.1, WCQ_RS17525, WCQ_RS18460, WP_000661649.1, WP_000855400.1, WP_001176295.1, WCQ_RS13320, WCQ_RS10785, WP_000462687.1, WCQ_RS15370, 1169332.3.222.peg, WCQ_RS13200, WP_000799956.1, WP_001289165.1, WCQ_RS02980, 1169332.3.221.peg, WCQ_RS05025, WP_000096011.1, WCQ_RS19410, 1169332.3.4198.peg, WP_001295331.1, WCQ_RS18170, WCQ_RS14940, WP_001295694.1, WCQ_RS00150, WCQ_RS04595, WP_001297164.1, WCQ_RS11260, WP_000995007.1, WCQ_RS11265, WP_000368492.1, WCQ_RS11255, WCQ_RS11245, WP_001138584.1, WCQ_RS12090